One subsystem of Escherichia coli K12 SEED model (ModelSEED/ProjectNotebooks), a genome-scale metabolic model of Escherichia coli K-12: 6 reactions and 7 genes.

1. 3-Dehydro-L-gulonate:NADP+ 2-oxidoreductase, EC 1.1.1.130
   NADP + 3-Dehydro-L-gulonate <=> NADPH + H+ + 2,3-Dioxo-L-gulonate  (cytosol)
   Genes: peg.3509

2. 3-Dehydro-L-gulonate:NAD+ 2-oxidoreductase, EC 1.1.1.130
   NAD + 3-Dehydro-L-gulonate <=> NADH + H+ + 2,3-Dioxo-L-gulonate  (cytosol)
   Genes: peg.3509

3. L-ascorbate 6-phosphate lactonase, EC 3.1.1.-
   H2O + L-Ascorbate 6-phosphate => 3-keto-L-gulonate-6-phosphate  (cytosol)
   Genes: peg.4102

4. 3-dehydro-L-gulonate-6-phosphate carboxy-lyase, EC 4.1.1.85
   H+ + 3-keto-L-gulonate-6-phosphate => CO2 + L-Xylulose 5-phosphate  (cytosol)
   Genes: peg.4106

5. L-ribulose-5-phosphate 3-epimerase, EC 5.1.3.22
   L-ribulose-5-phosphate <=> L-Xylulose 5-phosphate  (cytosol)
   Genes: peg.4107

6. L-ribulose-5-phosphate 4-epimerase, EC 5.1.3.4
   L-ribulose-5-phosphate <=> D-Xylulose5-phosphate  (cytosol)
   Genes: (peg.3517) or (peg.4108) or (peg.62)

Genes: peg.4106, peg.3509, peg.4102, peg.3517, peg.4108, peg.62, peg.4107

Subsystem: L-ascorbate utilization (and related gene clusters)